One subsystem of LR_RA_Cellulose (itsamit/BovineGut), a genome-scale metabolic model of an organism or community that the file does not name: 5 reactions and 3 genes.
The model file names no subsystems; reactions are grouped by the subsystem or pathway that their identifiers have in BiGG, VMH, KEGG or MetaCyc, so a group may be only a fragment of its pathway.

1. rxn03366, EC 1.2.1.-
   5-(2'-Formylethyl)-4,6-dihydroxypicolinate + H2O + NADP <=> 5-(2'-Carboxyethyl)-4,6-dihydroxypicolinate + NADPH + 2 H+  (c0ra)
   Genes: fig|6666666.1104744.peg.2404

2. rxn03365, EC 1.2.1.-
   H2O + NAD + 5-(2'-Formylethyl)-4,6-dihydroxypicolinate <=> NADH + 2 H+ + 5-(2'-Carboxyethyl)-4,6-dihydroxypicolinate  (c0ra)
   Genes: fig|6666666.1104744.peg.2404

3. rxn03366, EC 1.2.1.-
   5-(2'-Formylethyl)-4,6-dihydroxypicolinate + H2O + NADP <=> 5-(2'-Carboxyethyl)-4,6-dihydroxypicolinate + NADPH + 2 H+  (c0lr)
   Genes: fig|6666666.1104740.peg.1033

4. rxn03365, EC 1.2.1.-
   H2O + NAD + 5-(2'-Formylethyl)-4,6-dihydroxypicolinate <=> NADH + 2 H+ + 5-(2'-Carboxyethyl)-4,6-dihydroxypicolinate  (c0lr)
   Genes: fig|6666666.1104740.peg.1033

5. Indole-3-acetamide amidohydrolase, EC 3.5.1.4
   Indole-3-acetamide + H2O => Indoleacetate + NH3  (c0lr)
   Genes: fig|6666666.1104740.peg.418

Genes: fig|6666666.1104744.peg.2404, fig|6666666.1104740.peg.1033, fig|6666666.1104740.peg.418

Subsystem: Tryptophan metabolism